Cytophaga hutchinsonii ATCC 33406 SEED model (ModelSEED/ProjectNotebooks): Riboflavin, FMN and FAD metabolism
Organism: Cytophaga hutchinsonii ATCC 33406
8 reactions and 5 genes.

- 3 H2O + GTP → PPi + Formate + H+ + 2,5-Diamino-6-(5'-phosphoribosylamino)-4-pyrimidineone in the cytosol. GTP 7,8-8,9-dihydrolase (pyrophosphate-forming) (EC 3.5.4.25), encoded by peg.888.
- H2O + H+ + 2,5-Diamino-6-(5'-phosphoribosylamino)-4-pyrimidineone → NH3 + 5-Amino-6--5-phosphoribosylaminouracil in the cytosol. 2,5-Diamino-6-hydroxy-4-(5-phosphoribosylamino)-pyrimidine (EC 3.5.4.26), encoded by peg.189.
- NADP + 5-Amino-6--5-phosphoribitylaminouracil ⇌ NADPH + H+ + 5-Amino-6--5-phosphoribosylaminouracil in the cytosol. 5-amino-6-(5-phosphoribitylamino)uracil:NADP+ 1'-oxidoreductase (EC 1.1.1.193), encoded by peg.189.
- D-Ribulose5-phosphate → Formate + H+ + 3-4-dihydroxy-2-butanone4-phosphate in the cytosol. 3,4-Dihydroxy-2-butanone 4-phosphate synthase (EC 4.1.99.12), encoded by peg.888.
- 4--1-D-Ribitylamino-5-aminouracil + 3-4-dihydroxy-2-butanone4-phosphate ⇌ 2 H2O + Phosphate + H+ + 6-7-Dimethyl-8--1-D-ribityllumazine in the cytosol. 6,7-Dimethyl-8-(1-D-ribityl)lumazine:6,7-dimethyl-8-(1-D-ribityl) (EC 2.5.1.9), encoded by peg.3546.
- 2 6-7-Dimethyl-8--1-D-ribityllumazine → Riboflavin + 4--1-D-Ribitylamino-5-aminouracil in the cytosol. 6,7-Dimethyl-8-(1-D-ribityl)lumazine:6,7-dimethyl-8-(1-D-ribityl) (EC 2.5.1.9), encoded by peg.1841.
- ATP + Riboflavin ⇌ ADP + FMN in the cytosol. ATP:riboflavin 5'-phosphotransferase (EC 2.7.1.26), encoded by peg.904.
- ATP + FMN → PPi + FAD in the cytosol. ATP:FMN adenylyltransferase (EC 2.7.7.2), encoded by peg.904.